One subsystem of Serinicoccus-marinus (paromita98/RECONSTRUCTION-OF-GENOME-SCALE-METABOLIC-MODEL), a genome-scale metabolic model of Serinicoccus marinus: 20 reactions and 5 genes.

- H2O + H+ + AMP → NH3 + IMP in the cytosol. AMP aminohydrolase (EC 3.5.4.17, 3.5.4.6), encoded by NZ_CP043808_1_2539358_2540308.
- H2O + IMP → Phosphate + Inosine in the cytosol. Inosine 5'-monophosphate phosphohydrolase (EC 3.1.3.5), encoded by NZ_CP043808_1_1515496_1514852.
- H2O + NAD + IMP ⇌ H+ + NADH + XMP in the cytosol. IMP:NAD+ oxidoreductase (EC 1.1.1.205, 1.2.1.14), encoded by NZ_CP043808_1_2334637_2333165.
- H2O + XMP → Phosphate + Xanthosine in the cytosol. Xanthosine 5'-phosphate phosphohydrolase (EC 3.1.3.5), encoded by NZ_CP043808_1_1515496_1514852.
- H2O + AMP → Phosphate + Adenosine in the cytosol. Adenosine 5'-monophosphate phosphohydrolase (EC 3.1.3.5), encoded by NZ_CP043808_1_1515496_1514852.
- H2O + CMP → Phosphate + Cytidine in the cytosol. Cytidine-5'-monophosphate phosphohydrolase (EC 3.1.3.5), encoded by NZ_CP043808_1_1515496_1514852.
- H2O + UMP → Phosphate + Uridine in the cytosol. Uridine 5'-monophosphate phosphohydrolase (EC 3.1.3.5), encoded by NZ_CP043808_1_1515496_1514852.
- H2O + GMP → Phosphate + Guanosine in the cytosol. Guanosine 5'-monophosphate phosphohydrolase (EC 3.1.3.5), encoded by NZ_CP043808_1_1515496_1514852.
- H2O + dTMP → Phosphate + Thymidine in the cytosol. Thymidylate 5'-phosphohydrolase (EC 3.1.3.5), encoded by NZ_CP043808_1_1515496_1514852.
- H2O + dCMP → Phosphate + Deoxycytidine in the cytosol. 2'-Deoxycytidine 5'-monophosphate phosphohydrolase (EC 3.1.3.5), encoded by NZ_CP043808_1_1515496_1514852.
- H2O + NAD + HYXN ⇌ H+ + NADH + XAN in the cytosol. hypoxanthine:NAD+ oxidoreductase (EC 1.17.1.4, 1.1.1.204), encoded by NZ_CP043808_1_1190423_1192666 or NZ_CP043808_1_1722223_1719884.
- H2O + NAD + XAN ⇌ H+ + NADH + Urate in the cytosol. xanthine:NAD+ oxidoreductase (EC 1.17.1.4, 1.1.1.204), encoded by NZ_CP043808_1_1190423_1192666 or NZ_CP043808_1_1722223_1719884.
- H2O + dGMP → Phosphate + Deoxyguanosine in the cytosol. 2'-Deoxyguanosine 5'-monophosphate phosphohydrolase (EC 3.1.3.5), encoded by NZ_CP043808_1_1515496_1514852.
- H2O + dAMP → Phosphate + Deoxyadenosine in the cytosol. 2'-Deoxyadenosine 5'-monophosphate phosphohydrolase (EC 3.1.3.5), encoded by NZ_CP043808_1_1515496_1514852.
- H2O + dUMP → Phosphate + Deoxyuridine in the cytosol. 2'-Deoxyuridine 5'-monophosphate phosphohydrolase (EC 3.1.3.5), encoded by NZ_CP043808_1_1515496_1514852.
- H2O + Nicotinamide ribonucleotide → Phosphate + N-Ribosylnicotinamide in the cytosol. Nicotinamide ribonucleotide phosphohydrolase (EC 3.1.3.5), encoded by NZ_CP043808_1_1515496_1514852.
- H2O + Nicotinate ribonucleotide → Phosphate + Nicotinate D-ribonucleoside in the cytosol. Nicotinate D-ribonucleotide phosphohydrolase (EC 3.1.3.5), encoded by NZ_CP043808_1_1515496_1514852.
- H2O + 5'-Ribonucleotide → Phosphate + H+ + Ribonucleoside in the cytosol. 5'-ribonucleotide phosphohydrolase (EC 3.1.3.5), encoded by NZ_CP043808_1_1515496_1514852.
- H2O + dIMP → Phosphate + Deoxyinosine in the cytosol. 5'-nucleotidase (dIMP) (EC 3.1.3.5), encoded by NZ_CP043808_1_1515496_1514852.
- H2O + NAD + 6-Thioinosine 5'-monophosphate ⇌ H+ + NADH + 6-Thioxanthine 5'-monophosphate in the cytosol. 6-thioinosine 5'-monophosphate:NAD+ oxidoreductase (EC 1.1.1.205, 1.2.1.14), encoded by NZ_CP043808_1_2334637_2333165.

Subsystem: adenosine nucleotides degradation I